De Novo Triacylglycerol Biosynthesis TG(24:0/20:3(5Z,8Z,11Z)/18:3(9Z,12Z,15Z)) (SMP0170156)

Organism: Rattus norvegicus
Category: Metabolite Pathway / Metabolic
Propagated by homology from SMP0020339

Reactions among these elements:
1. Dihydroxyacetone phosphate + NADH => Glycerol 3-phosphate + NAD; catalysed by Glycerol-3-phosphate dehydrogenase [NAD(+)], cytoplasmic
2. Tetracosanoyl-CoA   + Glycerol 3-phosphate => Coenzyme A + LysoPA(24:0/0:0); catalysed by Glycerol-3-phosphate acyltransferase (Gpat2)
3. LysoPA(24:0/0:0) + Meadoyl-CoA => Coenzyme A + PA(24:0/20:3(5Z,8Z,11Z)); catalysed by 1-Acyl-sn-glycerol-3-phosphate acyltransferase
4. PA(24:0/20:3(5Z,8Z,11Z)) + Water => DG(24:0/20:3(5Z,8Z,11Z)/0:0) + Phosphate; catalysed by Phosphatidate phosphatase
5. DG(24:0/20:3(5Z,8Z,11Z)/0:0) + α-Linolenoyl-CoA => TG(24:0/20:3(5Z,8Z,11Z)/18:3(9Z,12Z,15Z)) + Coenzyme A; catalysed by Diacylglycerol O-acyltransferase

Proteins:
Glycerol-3-phosphate dehydrogenase [NAD(+)], cytoplasmic (Gpd1, Q5I0F4)

Metabolites:
Coenzyme A; DG(24:0/20:3(5Z,8Z,11Z)/0:0); Dihydroxyacetone phosphate; Glycerol 3-phosphate; Hydrogen Ion; LysoPA(24:0/0:0); Meadoyl-CoA; NAD; NADH; PA(24:0/20:3(5Z,8Z,11Z)); Phosphate; Tetracosanoyl-CoA  ; TG(24:0/20:3(5Z,8Z,11Z)/18:3(9Z,12Z,15Z)); Water; α-Linolenoyl-CoA

Summary:
A triglyceride (TG, triacylglycerol, TAG, or triacylglyceride) is an ester derived from glycerol and three fatty acids. Triglycerides are the main constituents of body fat in humans and other animals, as well as vegetable fat. They are also present in the blood to enable the bidirectional transference of adipose fat and blood glucose from the liver, and are a major component of human skin oils. (Wikipedia) De novo biosynthesis of triglycerides is also known as the phosphatidic acid pathway, and it is mainly associated with the liver and adipose tissue. All membrane-localized enzymes are coloured dark green in the image. First, dihydroxyacetone phosphate (or glycerone phosphate) from glycolysis is used by the cytosolic enzyme glycerol-3-phosphate dehydrogenase [NAD(+)] to synthesize sn-glycerol 3-phosphate. Second, the mitochondrial outer membrane enzyme glycerol-3-phosphate acyltransferase esterifies an acyl-group to the sn-1 position of sn-glycerol 3-phosphate to form 1-acyl-sn-glycerol 3-phosphate (lysophosphatidic acid or LPA). The next three steps are localized to the endoplasmic reticulum membrane. The enzyme 1-acyl-sn-glycerol-3-phosphate acyltransferase converts LPA into phosphatidic acid (1,2-diacyl-sn-glycerol 3-phosphate) by esterifying an acyl-group to the sn-2 position of the glycerol backbone. Next, magnesium-dependent phosphatidate phosphatase catalyzes the conversion of phosphatidic acid into diacylglycerol. Last, the enzyme diacylglycerol O-acyltransferase synthesizes triacylglycerol from diacylglycerol and a fatty acyl-CoA.

References:
PMID 15057822, PMID 22673903